2676752.3 (emmamglass/bacterialvaginosis_interactions): Glycolysis / Gluconeogenesis
Organism: Bifidobacteriaceae bacterium NR044
17 reactions and 22 genes.
The model file names no subsystems; reactions are grouped by the subsystem or pathway that their identifiers have in BiGG, VMH, KEGG or MetaCyc, so a group may be only a fragment of its pathway.
Gene identifiers with a prefix, such as dsd:GD606_04755, appear to be sequence matches in KEGG and can belong to other species.

- 3-Phosphoglycerate + ATP ⇌ 1,3-Bisphospho-D-glycerate + ADP in the cytosol. 3-PGK (EC 2.7.2.3), encoded by dsd:GD606_04755 or gvg:HMPREF0421_20767.
- Glyceraldehyde3-phosphate + NAD + Phosphate ⇌ NADH + H+ + 1,3-Bisphospho-D-glycerate in the cytosol. 3-phosphoglyceraldehyde dehydrogenase (EC 1.2.1.12, 1.2.1.59), encoded by gva:HMPREF0424_0471.
- 3-Phosphoglycerate ⇌ 2-Phospho-D-glycerate in the cytosol. 2-Phospho-D-glycerate 2,3-phosphomutase (EC 5.4.2.1, 5.4.2.11, 5.4.2.12), encoded by gvg:HMPREF0421_20538 or btp:D805_1366 or dei:C4375_07845 or bths:CNY62_11350 or mib:UY43_C0001G0586 or bcho:BcFMB_06125.
- 2-Phospho-D-glycerate ⇌ Phosphoenolpyruvate + H2O in the cytosol. 14-3-2-protein (EC 4.2.1.11), encoded by gva:HMPREF0424_0662.
- ADP + Phosphoenolpyruvate + H+ ⇌ ATP + Pyruvate in the cytosol. ATP:pyruvate 2-O-phosphotransferase (EC 2.7.1.40), encoded by gva:HMPREF0424_0607.
- L-Lactate + NAD ⇌ Pyruvate + NADH + H+ in the cytosol. (S)-Lactate:NAD+ oxidoreductase (EC 1.1.1.27), encoded by gva:HMPREF0424_0663.
- Pyruvate + TPP + H+ → CO2 + 2-Hydroxyethyl-ThPP in the cytosol. pyruvate dehydrogenase E1 component alpha subunit (EC 1.2.4.1, 2.2.1.6, 4.1.1.1), encoded by gva:HMPREF0424_1043.
- Glucose-1-phosphate ⇌ D-glucose-6-phosphate in the cytosol. Phosphoglucomutase (EC 5.4.2.2, 5.4.2.5), encoded by gva:HMPREF0424_0298 or salx:SALLE_v1c03860.
- D-glucose-6-phosphate ⇌ beta-D-Glucose 6-phosphate in the cytosol. Glucose-6-Phosphate Isomerase (EC 5.1.3.15, 5.3.1.9), encoded by gva:HMPREF0424_0343.
- ATP + beta-D-Glucose ⇌ beta-D-Glucose 6-phosphate + ADP + H+ in the cytosol. Glucokinase (EC 2.7.1.1, 2.7.1.2), encoded by gvh:HMPREF9231_0053.
- beta-D-Glucose 6-phosphate ⇌ D-fructose-6-phosphate in the cytosol. Glucose-6-Phosphate Isomerase (EC 5.3.1.9), encoded by gva:HMPREF0424_0343.
- 1,6-di-O-phosphonato-beta-D-fructofuranose ⇌ Glycerone-phosphate + Glyceraldehyde3-phosphate in the cytosol. 1,6-Diphosphofructose aldolase (EC 4.1.2.13), encoded by gva:HMPREF0424_0114.
- Glyceraldehyde3-phosphate ⇌ Glycerone-phosphate in the cytosol. Triosephosphate Isomerase (EC 5.3.1.1), encoded by gva:HMPREF0424_0907 or ton:TON_1640.
- H2O + Glucose-1-phosphate → Phosphate + ALPHA-D-GLUCOSE in the cytosol. Alpha-D-Glucose-1-Phosphate Phosphohydrolase (EC 3.1.3.10), encoded by gvh:HMPREF9231_1023.
- ATP + ALPHA-D-GLUCOSE ⇌ 6-O-phosphonato-alpha-D-glucopyranose + ADP + H+ in the cytosol. ATP:alpha-D-glucose 6-phosphotransferase (EC 2.7.1.1, 2.7.1.2), encoded by gvh:HMPREF9231_0053.
- 6-O-phosphonato-alpha-D-glucopyranose ⇌ 6-O-phosphonato-beta-D-fructofuranose in the cytosol. RXN-6182 (EC 5.3.1.9), encoded by gva:HMPREF0424_0343.
- Ethanol + NAD ⇌ NADH + H+ + Acetaldehyde in the cytosol. ALCOHOL-DEHYDROG-RXN (EC 1.1.1.1, 1.1.1.71), encoded by gva:HMPREF0424_0254.